Nucleotide interconversion in Acinetobacter baumannii MDR ZJ06
Subsystem of AGORA2 Acinetobacter baumannii MDR ZJ06, a genome-scale metabolic model of Acinetobacter baumannii MDR ZJ06, version 2.01. It holds 56 reactions and 30 genes.

reaction | equation | compartment | EC | gene rule | PMID
Adenylate Kinase | AMP + ATP ⇌ 2 ADP | cytosol | 2.7.4.3 | 497978.4.1104_17.peg | -
adenylate kinase (Inorganic triphosphate) | AMP + triphosphate(5-) ⇌ ADP + Diphosphate | cytosol | 2.7.4.3 | ABZJ_RS05715 | -
Adentylate Kinase (GTP) | AMP + GTP ⇌ ADP + GDP | cytosol | 2.7.4.10, 2.7.4.4 | 497978.4.1104_17.peg | -
Adenylate Cyclase | ATP → 3,5-cyclic AMP(1-) + Diphosphate | cytosol | 4.6.1.1 | ABZJ_RS14395 or ABZJ_RS14395 | -
ADPribose Diphosphatase | ADPribose + H2O → AMP + 2 H+ + alpha-D-Ribose 5-phosphate | cytosol | 3.6.1.13 | ABZJ_RS01565 | -
Adenylosuccinate Synthase | L-aspartate + GTP + IMP → N6-(1,2-Dicarboxyethyl)-AMP + GDP + 2 H+ + phosphate | cytosol | 6.3.4.4 | 497978.4.1273.peg | -
Ap4A hydrolase | P(1),P(4)-bis(5-adenosyl) tetraphosphate(4-) + H2O → 2 ADP + 2 H+ | cytosol | 3.6.1.41 | ABZJ_RS16690 | -
3, 5-Bisphosphate Nucleotidase | H2O + adenosine 3,5-bismonophosphate(4-) → AMP + phosphate | cytosol | 3.1.3.7, 3.1.3.97 | ABZJ_RS08920 | -
Cytidylate Kinase (CMP) | ATP + CMP ⇌ ADP + CDP | cytosol | 2.7.4.14, 2.7.4.25 | ABZJ_RS08800 | -
adenylate kinase (CTP) | AMP + CTP ⇌ ADP + CDP | cytosol | - | 497978.4.1104_17.peg | -
Nucleoside-Diphosphate Kinase (ATP:CDP) | ATP + CDP ⇌ ADP + CTP | cytosol | 2.7.4.6 | ABZJ_RS02785 | -
dCTP deaminase | CTP + H2O + H+ → Ammonium + UTP | cytosol | 3.5.4.13 | ABZJ_RS04025 | -
CTP Synthase (NH3) | ATP + Ammonium + UTP → ADP + CTP + 2 H+ + phosphate | cytosol | 6.3.4.2 | ABZJ_RS10800 | -
Nucleoside-Diphosphate Kinase (ATP:UDP) | ATP + UDP ⇌ ADP + UTP | cytosol | 2.7.4.6 | 497978.4.538_16.peg | -
Uridine triphosphate:AMP phosphotransferase | AMP + UTP ⇌ ADP + UDP | cytosol | 2.7.4.10 | 497978.4.1104_17.peg | -
Ribonucleoside-Diphosphate Reductase (CDP) | CDP + Reduced thioredoxin → dCDP + H2O + Oxidized thioredoxin | cytosol | 1.17.4.1 | ABZJ_RS03815 or ABZJ_RS03825 | -
adenylate kinase (dCTP) | AMP + dCTP ⇌ ADP + dCDP | cytosol | - | 497978.4.1104_17.peg | -
Cytidylate Kinase (dCMP) | ATP + dCMP ⇌ ADP + dCDP | cytosol | 2.7.4.13, 2.7.4.14, 2.7.4.25 | ABZJ_RS08800 | -
Nucleoside-Diphosphate Kinase (ATP:dCDP) | ATP + dCDP ⇌ ADP + dCTP | cytosol | 2.7.4.6 | ABZJ_RS02785 | -
dCTP deaminase | dCTP + H2O + H+ → dUTP + Ammonium | cytosol | 3.5.4.13 | ABZJ_RS04025 | -
adenylate kinase (dUTP) | AMP + dUTP ⇌ ADP + dUDP | cytosol | - | 497978.4.1104_17.peg | -
Nucleoside-Diphosphate Kinase (ATP:dUDP) | ATP + dUDP ⇌ ADP + dUTP | cytosol | 2.7.4.6 | ABZJ_RS02785 | -
Deoxyguanylate Kinase (dGMP:ATP) | ATP + dGMP ⇌ ADP + dGDP | cytosol | 2.7.4.12, 2.7.4.13, 2.7.4.8 | ABZJ_RS17595 | -
adenylate kinase (dGTP) | AMP + dGTP ⇌ ADP + dGDP | cytosol | - | 497978.4.1104_17.peg | -
Nucleoside-Diphosphate Kinase (ATP:dGDP) | ATP + dGDP ⇌ ADP + dGTP | cytosol | 2.7.4.6 | ABZJ_RS02785 | -
Deoxyuridine Phosphorylase | Deoxyuridine + phosphate ⇌ 2-Deoxy-D-ribose 1-phosphate + uracil | cytosol | 2.4.2.1, 2.4.2.2, 2.4.2.3, 2.4.2.4 | ABZJ_RS18820 | -
hypoxanthine dehydrogenase | H2O + Hypoxanthine + NAD+ → H+ + NADH + Xanthine | cytosol | 1.17.1.4 | ABZJ_RS13585 or ABZJ_RS13590 or ABZJ_RS13590 | -
Purine-Nucleoside Phosphorylase (Xanthosine) | phosphate + xanthosine ⇌ alpha-D-Ribose 1-phosphate + Xanthine | cytosol | 2.4.2.-, 2.4.2.1 | ABZJ_RS18820 | -
Purine-Nucleoside Phosphorylase (Adenosine) | Adenosine + phosphate ⇌ Adenine + alpha-D-Ribose 1-phosphate | cytosol | 2.4.2.1 | ABZJ_RS18820 | -
IMP Dehydrogenase | H2O + IMP + NAD+ → H+ + NADH + Xanthosine 5-phosphate | cytosol | 1.1.1.205 | 497978.4.165_19.peg | -
GMP Synthase | ATP + L-glutamine + H2O + Xanthosine 5-phosphate → AMP + L-glutamate + GMP + 2 H+ + Diphosphate | cytosol | 6.3.5.2 | 497978.4.3600_17.peg | -
Guanylate Kinase (GMP:ATP) | ATP + GMP ⇌ ADP + GDP | cytosol | 2.7.4.8 | ABZJ_RS17595 | -
guanylate kinase (GMPdATP) | dATP + GMP ⇌ dADP + GDP | cytosol | 2.7.4.8 | ABZJ_RS17595 | -
adenylate kinase (dATP) | AMP + dATP ⇌ ADP + dADP | cytosol | - | 497978.4.1104_17.peg | -
Nucleoside-Diphosphate Kinase (ATP:dADP) | ATP + dADP ⇌ ADP + dATP | cytosol | 2.7.4.6 | ABZJ_RS02785 | -
ATP:AMP Phosphotransferase Ec:2.7.4.11 | ATP + dAMP(2-) ⇌ ADP + dADP | cytosol | 2.7.4.11 | ABZJ_RS05715 | -
5-Nucleotidase (GMP) | GMP + H2O → Guanosine + phosphate | cytosol | 3.1.3.5 | ABZJ_RS09700 | -
5-Nucleotidase (XMP) | H2O + Xanthosine 5-phosphate → phosphate + xanthosine | cytosol | 3.1.3.5 | ABZJ_RS09700 | -
Nucleoside-Diphosphate Kinase (ATP:GDP) | ATP + GDP ⇌ ADP + GTP | cytosol | 2.7.4.6 | ABZJ_RS02785 | -
5-Nucleotidase (dAMP) | dAMP(2-) + H2O → 2-deoxyadenosine + phosphate | cytosol | 3.1.3.5, 3.1.3.89 | ABZJ_RS09700 | -
Deoxyadenosine Deaminase | 2-deoxyadenosine + H2O + H+ → Deoxyinosine + Ammonium | cytosol | 3.5.4.4 | ABZJ_RS06515 or ABZJ_RS03590 | -
5-Nucleotidase (AMP) | AMP + H2O → Adenosine + phosphate | cytosol | 3.1.3.5 | ABZJ_RS09700 | -
5-Nucleotidase (dGMP) | dGMP + H2O → Deoxyguanosine + phosphate | cytosol | 3.1.3.5, 3.1.3.89 | ABZJ_RS09700 | -
guanosine-3,5-bis(diphosphate) 3-diphosphatase | H2O + Guanosine 3,5-bis(diphosphate) → GDP + Diphosphate | cytosol | 3.1.7.2 | ABZJ_RS17605 or ABZJ_RS03160 | -
Ribonucleoside-Diphosphate Reductase (ADP) | ADP + Reduced thioredoxin → dADP + H2O + Oxidized thioredoxin | cytosol | 1.17.4.1 | ABZJ_RS03815 or ABZJ_RS03825 | -
Ribonucleoside-Diphosphate Reductase (GDP) | GDP + Reduced thioredoxin → dGDP + H2O + Oxidized thioredoxin | cytosol | 1.17.4.1 | ABZJ_RS03815 or ABZJ_RS03825 | -
Ribonucleoside-Diphosphate Reductase (UDP) | Reduced thioredoxin + UDP → dUDP + H2O + Oxidized thioredoxin | cytosol | 1.17.4.1 | ABZJ_RS03815 or ABZJ_RS03825 | -
Sulfate Adenylyltransferase | ATP + H+ + sulfate → 5-adenylyl sulfate(2-) + Diphosphate | cytosol | 2.7.7.4 | 497978.4.1081_10.peg or 497978.4.1082_9.peg | -
Adenylyl-Sulfate Kinase | 5-adenylyl sulfate(2-) + ATP → ADP + H+ + Phosphoadenosine phosphosulfate | cytosol | 2.7.1.25 | 497978.4.1082_9.peg | -
Thymidylate Synthase | dUMP + 5,10-Methylenetetrahydrofolate → 7,8-Dihydrofolate + dTMP | cytosol | 2.1.1.45 | 497978.4.499_20.peg | -
DTMP Kinase | ATP + dTMP → ADP + dTDP | cytosol | 2.7.4.12, 2.7.4.13, 2.7.4.9 | ABZJ_RS14710 or ABZJ_RS06310 | -
adenylate kinase (dTTP) | AMP + dTTP ⇌ ADP + dTDP | cytosol | - | 497978.4.1104_17.peg | -
Nucleoside-Diphosphate Kinase (ATP:dTDP) | ATP + dTDP ⇌ ADP + dTTP | cytosol | 2.7.4.6 | ABZJ_RS02785 | -
UMP Kinase | ATP + UMP ⇌ ADP + UDP | cytosol | 2.7.4.14, 2.7.4.22, 2.7.4.4 | - | -
ITPcytidine 5-phosphotransferase | Cytidine + ITP(3-) → CMP + H+ + IDP(3-) | cytosol | 2.7.4.14 | ABZJ_RS08800 | -
Nucleoside-Diphosphate Kinase (ATP:IDP) | ATP + IDP(3-) ⇌ ADP + ITP(3-) | cytosol | 2.7.4.6 | ABZJ_RS02785 | -